One subsystem of Mus musculus (SchroederLabWSU/ecMMU1868-TPS), a genome-scale metabolic model of Mus musculus: 2837 reactions and 84 genes (part 3 of 19).

reaction | equation | compartment | EC | gene rule | PMID
Beta oxidation of long chain fatty acid | Arachidoyl Coenzyme A [mitochondrion] + CoA [mitochondrion] + FAD [mitochondrion] + H2O [mitochondrion] + NAD+ [mitochondrion] + 516.832 prot_Q07417 [cytoplasm] → Acetyl Coenzyme A [mitochondrion] + FADH2 [mitochondrion] + H+ [mitochondrion] + NADH [mitochondrion] + Stearoyl Coenzyme A (N-C18:0 Coenzyme A) [mitochondrion] | several | - | Acads | -
Carnitine O-stearoyl transferase (reversible) | L-Carnitine [mitochondrion] + 0.0132414 prot_A2A8E7 [cytoplasm] + Stearoyl Coenzyme A (N-C18:0 Coenzyme A) [mitochondrion] → CoA [mitochondrion] + O-Octadecanoyl-R-Carnitine [mitochondrion] | several | - | Cpt2 | -
Carnitine O-stearoyl transferase | CoA [mitochondrion] + 0.0132414 prot_A2A8E7 [cytoplasm] + O-Octadecanoyl-R-Carnitine [mitochondrion] → L-Carnitine [mitochondrion] + Stearoyl Coenzyme A (N-C18:0 Coenzyme A) [mitochondrion] | several | - | Cpt2 | -
DMNONCRNCPT2 (reversible) | L-Carnitine [mitochondrion] + 4,8 Dimethylnonanoyl Coenzyme A [mitochondrion] + 0.915963 prot_standard [cytoplasm] → CoA [mitochondrion] + 4,8-Dimethylnonanoyl Carnitine [mitochondrion] | several | - | - | -
DMNONCRNCPT2 | CoA [mitochondrion] + 4,8-Dimethylnonanoyl Carnitine [mitochondrion] + 0.915963 prot_standard [cytoplasm] → L-Carnitine [mitochondrion] + 4,8 Dimethylnonanoyl Coenzyme A [mitochondrion] | several | - | - | -
C160 transport into the mitochondria (reversible) | L-Carnitine [mitochondrion] + Palmitoyl Coenzyme A (N-C16:0 Coenzyme A) [mitochondrion] + 0.0132414 prot_A2A8E7 [cytoplasm] → CoA [mitochondrion] + L-Palmitoylcarnitine [mitochondrion] | several | 2.3.1.21 | Cpt2 | -
C160 transport into the mitochondria | CoA [mitochondrion] + L-Palmitoylcarnitine [mitochondrion] + 0.0132414 prot_A2A8E7 [cytoplasm] → L-Carnitine [mitochondrion] + Palmitoyl Coenzyme A (N-C16:0 Coenzyme A) [mitochondrion] | several | 2.3.1.21 | Cpt2 | -
C160 transport into the mitochondria (reversible) | L-Carnitine [mitochondrion] + Palmitoyl Coenzyme A (N-C16:0 Coenzyme A) [mitochondrion] + 0.0469575 prot_A8ASF5 [cytoplasm] → CoA [mitochondrion] + L-Palmitoylcarnitine [mitochondrion] | several | 2.3.1.21 | Cpt1a | -
C160 transport into the mitochondria | CoA [mitochondrion] + L-Palmitoylcarnitine [mitochondrion] + 0.0469575 prot_A8ASF5 [cytoplasm] → L-Carnitine [mitochondrion] + Palmitoyl Coenzyme A (N-C16:0 Coenzyme A) [mitochondrion] | several | 2.3.1.21 | Cpt1a | -
C161 transport into the mitochondria (reversible) | L-Carnitine [mitochondrion] + Trans-Hexadec-2-Enoyl Coenzyme A [mitochondrion] + 0.0132414 prot_A2A8E7 [cytoplasm] → CoA [mitochondrion] + Trans-Hexadec-2-Enoyl Carnitine [mitochondrion] | several | - | Cpt2 | -
C161 transport into the mitochondria | CoA [mitochondrion] + Trans-Hexadec-2-Enoyl Carnitine [mitochondrion] + 0.0132414 prot_A2A8E7 [cytoplasm] → L-Carnitine [mitochondrion] + Trans-Hexadec-2-Enoyl Coenzyme A [mitochondrion] | several | - | Cpt2 | -
C161 transport into the mitochondria (reversible) | L-Carnitine [mitochondrion] + Palmitoleyl Coenzyme A [mitochondrion] + 0.0132414 prot_A2A8E7 [cytoplasm] → CoA [mitochondrion] + Palmitoleoyl-Carnitine [mitochondrion] | several | - | Cpt2 | -
C161 transport into the mitochondria | CoA [mitochondrion] + Palmitoleoyl-Carnitine [mitochondrion] + 0.0132414 prot_A2A8E7 [cytoplasm] → L-Carnitine [mitochondrion] + Palmitoleyl Coenzyme A [mitochondrion] | several | - | Cpt2 | -
Carnitine octadecenoyl transferase (reversible) | L-Carnitine [mitochondrion] + Octadecenoyl Coenzyme A (N-C18:1 Coenzyme A) [mitochondrion] + 0.0132414 prot_A2A8E7 [cytoplasm] → CoA [mitochondrion] + L-Oleoylcarnitine [mitochondrion] | several | - | Cpt2 | -
Carnitine octadecenoyl transferase | CoA [mitochondrion] + L-Oleoylcarnitine [mitochondrion] + 0.0132414 prot_A2A8E7 [cytoplasm] → L-Carnitine [mitochondrion] + Octadecenoyl Coenzyme A (N-C18:1 Coenzyme A) [mitochondrion] | several | - | Cpt2 | -
C226 transport into the mitochondria (reversible) | Cervonyl Coenzyme A [mitochondrion] + L-Carnitine [mitochondrion] + 0.0132414 prot_A2A8E7 [cytoplasm] → Docosahexaenoylcarnitine [mitochondrion] + CoA [mitochondrion] | several | - | Cpt2 | -
C226 transport into the mitochondria | Docosahexaenoylcarnitine [mitochondrion] + CoA [mitochondrion] + 0.0132414 prot_A2A8E7 [cytoplasm] → Cervonyl Coenzyme A [mitochondrion] + L-Carnitine [mitochondrion] | several | - | Cpt2 | -
Beta oxidation of long chain fatty acid | Cervonyl Coenzyme A [mitochondrion] + CoA [mitochondrion] + H2O [mitochondrion] + NAD+ [mitochondrion] + 516.832 prot_Q07417 [cytoplasm] → Acetyl Coenzyme A [mitochondrion] + H+ [mitochondrion] + NADH [mitochondrion] + Eicosa-5,8,11,14,17-All-Cis-Pentaenoyl Coenzyme A [mitochondrion] | several | - | Acads | -
Beta oxidation of fatty acid | CoA [mitochondrion] + H2O [mitochondrion] + NAD+ [mitochondrion] + 47.3706 prot_Q8BJT5 [cytoplasm] + Eicosa-5,8,11,14,17-All-Cis-Pentaenoyl Coenzyme A [mitochondrion] → Acetyl Coenzyme A [mitochondrion] + H+ [mitochondrion] + NADH [mitochondrion] + Stearidonoyl Coenzyme A [mitochondrion] | several | - | Acadm | -
Beta oxidation of fatty acid | 5 CoA [mitochondrion] + FAD [mitochondrion] + 5 H2O [mitochondrion] + 5 NAD+ [mitochondrion] + 20.0064 prot_Q8BJT5 [cytoplasm] + Stearidonoyl Coenzyme A [mitochondrion] → 5 Acetyl Coenzyme A [mitochondrion] + FADH2 [mitochondrion] + 5 H+ [mitochondrion] + 5 NADH [mitochondrion] + Octanoyl Coenzyme A (N-C8:0 Coenzyme A) [mitochondrion] | several | - | Acadm | -
Beta oxidation of med/long chain fatty acid | 3 CoA [mitochondrion] + 3 FAD [mitochondrion] + 3 H2O [mitochondrion] + 3 NAD+ [mitochondrion] + Octanoyl Coenzyme A (N-C8:0 Coenzyme A) [mitochondrion] + 516.832 prot_Q07417 [cytoplasm] → 4 Acetyl Coenzyme A [mitochondrion] + 3 FADH2 [mitochondrion] + 3 H+ [mitochondrion] + 3 NADH [mitochondrion] | several | - | Acads | -
Beta oxidation of med/long chain fatty acid | 3 CoA [mitochondrion] + 3 FAD [mitochondrion] + 3 H2O [mitochondrion] + 3 NAD+ [mitochondrion] + Octanoyl Coenzyme A (N-C8:0 Coenzyme A) [mitochondrion] + 47.3706 prot_Q8BJT5 [cytoplasm] → 4 Acetyl Coenzyme A [mitochondrion] + 3 FADH2 [mitochondrion] + 3 H+ [mitochondrion] + 3 NADH [mitochondrion] | several | - | Acadm | -
Fatty Acid Beta Oxidation (C8->C6), Mitochondrial | CoA [mitochondrion] + FAD [mitochondrion] + H2O [mitochondrion] + NAD+ [mitochondrion] + Octanoyl Coenzyme A (N-C8:0 Coenzyme A) [mitochondrion] + 0.00205032 prot_Q3UKH3 [cytoplasm] + 0.00168931 prot_Q61425 [cytoplasm] + 0.00154275 prot_Q8BH95 [cytoplasm] + 0.000954601 prot_Q8BJT5 [cytoplasm] → Acetyl Coenzyme A [mitochondrion] + FADH2 [mitochondrion] + H+ [mitochondrion] + Hexanoyl Coenzyme A (N-C6:0Coenzyme A) [mitochondrion] + NADH [mitochondrion] | several | - | Acadm and Echs1 and Hadh and Acaa2 | -
Acyl-CoA dehydrogenase (6:0) | FAD [mitochondrion] + Hexanoyl Coenzyme A (N-C6:0Coenzyme A) [mitochondrion] + 0.542753 prot_A0A140LHL4 [cytoplasm] → FADH2 [mitochondrion] + Trans-Hex-2-Enoyl Coenzyme A [mitochondrion] | several | - | Acadsb | -
Trans-2-enoyl-CoA reductase (NADPH) (C6:0) | H+ [mitochondrion] + Trans-Hex-2-Enoyl Coenzyme A [mitochondrion] + NADPH [mitochondrion] + 0.821066 prot_D6RHN4 [cytoplasm] → Hexanoyl Coenzyme A (N-C6:0Coenzyme A) [mitochondrion] + NADP+ [mitochondrion] | several | 1.3.1.8 | Pecr | -
Trans-2-enoyl-CoA reductase (NADPH) (C6:0) (reversible) | Hexanoyl Coenzyme A (N-C6:0Coenzyme A) [mitochondrion] + NADP+ [mitochondrion] + 0.821066 prot_D6RHN4 [cytoplasm] → H+ [mitochondrion] + Trans-Hex-2-Enoyl Coenzyme A [mitochondrion] + NADPH [mitochondrion] | several | 1.3.1.8 | Pecr | -
Trans-2-enoyl-CoA reductase (NADPH) (C6:0) | H+ [mitochondrion] + Trans-Hex-2-Enoyl Coenzyme A [mitochondrion] + NADPH [mitochondrion] + 0.251741 prot_A2A845 [cytoplasm] → Hexanoyl Coenzyme A (N-C6:0Coenzyme A) [mitochondrion] + NADP+ [mitochondrion] | several | 1.3.1.8 | Mecr | -
Trans-2-enoyl-CoA reductase (NADPH) (C6:0) (reversible) | Hexanoyl Coenzyme A (N-C6:0Coenzyme A) [mitochondrion] + NADP+ [mitochondrion] + 0.77893 prot_A2A845 [cytoplasm] → H+ [mitochondrion] + Trans-Hex-2-Enoyl Coenzyme A [mitochondrion] + NADPH [mitochondrion] | several | 1.3.1.8 | Mecr | -
Fatty Acid Beta Oxidation (C6:1->C4:0), Mitochondrial | CoA [mitochondrion] + H2O [mitochondrion] + Trans-Hex-2-Enoyl Coenzyme A [mitochondrion] + NAD+ [mitochondrion] + 0.00205032 prot_Q3UKH3 [cytoplasm] + 0.00168931 prot_Q61425 [cytoplasm] + 0.00154275 prot_Q8BH95 [cytoplasm] → Acetyl Coenzyme A [mitochondrion] + Butanoyl Coenzyme A [mitochondrion] + H+ [mitochondrion] + NADH [mitochondrion] | several | - | Echs1 and Hadh and Acaa2 | -
Transport of butyryl carnitine in the mitochondrial matrix for final hydrolysis (reversible) | Butanoyl Coenzyme A [mitochondrion] + L-Carnitine [mitochondrion] + 0.0132414 prot_A2A8E7 [cytoplasm] → Butyryl Carnitine [mitochondrion] + CoA [mitochondrion] | several | - | Cpt2 | -
Transport of butyryl carnitine in the mitochondrial matrix for final hydrolysis | Butyryl Carnitine [mitochondrion] + CoA [mitochondrion] + 0.0132414 prot_A2A8E7 [cytoplasm] → Butanoyl Coenzyme A [mitochondrion] + L-Carnitine [mitochondrion] | several | - | Cpt2 | -
Beta oxidation of med/long chain fatty acid | Butanoyl Coenzyme A [mitochondrion] + CoA [mitochondrion] + FAD [mitochondrion] + H2O [mitochondrion] + NAD+ [mitochondrion] + 516.832 prot_Q07417 [cytoplasm] + 481.59 prot_Q3UKH3 [cytoplasm] + 396.795 prot_Q61425 [cytoplasm] + 362.37 prot_Q8BH95 [cytoplasm] → 2 Acetyl Coenzyme A [mitochondrion] + FADH2 [mitochondrion] + H+ [mitochondrion] + NADH [mitochondrion] | several | - | Acads and Echs1 and Hadh and Acaa2 | -
Facilitated diffusion | Butanoyl Coenzyme A [mitochondrion] + L-Carnitine [cytoplasm] → Butanoyl Coenzyme A [cytoplasm] + L-Carnitine [mitochondrion] | several | - | - | -
Production of butyrylcarnitine | Butanoyl Coenzyme A + L-Carnitine + 0.0469575 prot_A8ASF5 → Butyryl Carnitine + CoA | cytoplasm | - | Cpt1a | -
Production of butyrylcarnitine (reversible) | Butyryl Carnitine + CoA + 0.0469575 prot_A8ASF5 → Butanoyl Coenzyme A + L-Carnitine | cytoplasm | - | Cpt1a | -
Production of butyrylcarnitine | Butanoyl Coenzyme A + L-Carnitine + 0.0468729 prot_Q3UIM5 → Butyryl Carnitine + CoA | cytoplasm | - | Cpt1b | -
Production of butyrylcarnitine (reversible) | Butyryl Carnitine + CoA + 0.0468729 prot_Q3UIM5 → Butanoyl Coenzyme A + L-Carnitine | cytoplasm | - | Cpt1b | -
Production of butyrylcarnitine | Butanoyl Coenzyme A + L-Carnitine + 0.540558 prot_A0A1D5RLH1 → Butyryl Carnitine + CoA | cytoplasm | - | Cpt1c | -
Production of butyrylcarnitine (reversible) | Butyryl Carnitine + CoA + 0.598714 prot_A0A1D5RLH1 → Butanoyl Coenzyme A + L-Carnitine | cytoplasm | - | Cpt1c | -
Formation of Ethylmalonyl Coa | Butanoyl Coenzyme A + CO2 + 0.915963 prot_standard → Ethylmalonyl Coenzyme A + H+ | cytoplasm | - | - | -
Formation of Ethylmalonic Acid | Ethylmalonyl Coenzyme A + H2O + 0.915963 prot_standard → CoA + Ethylmalonic Acid + H+ | cytoplasm | - | - | -
Formation of Methyl-Succinyl Coa | Ethylmalonyl Coenzyme A + 0.915963 prot_standard → Methyl-Succinyl Coenzyme A | cytoplasm | - | - | -
Formation of Methyl-Succinate | H2O + Methyl-Succinyl Coenzyme A + 0.915963 prot_standard → CoA + H+ + Methyl-Succinate | cytoplasm | - | - | -
Facilitated diffusion (reversible) | Butanoyl Coenzyme A [cytoplasm] + L-Carnitine [mitochondrion] → Butanoyl Coenzyme A [mitochondrion] + L-Carnitine [cytoplasm] | several | - | - | -
Production of Dodecanoylcarnitine | L-Carnitine + Lauroyl Coenzyme A + 0.0469575 prot_A8ASF5 → CoA + Lauroyl Carnitine | cytoplasm | - | Cpt1a | -
Production of Dodecanoylcarnitine (reversible) | CoA + Lauroyl Carnitine + 0.0469575 prot_A8ASF5 → L-Carnitine + Lauroyl Coenzyme A | cytoplasm | - | Cpt1a | -
Production of Dodecanoylcarnitine | L-Carnitine + Lauroyl Coenzyme A + 0.0468729 prot_Q3UIM5 → CoA + Lauroyl Carnitine | cytoplasm | - | Cpt1b | -
Production of Dodecanoylcarnitine (reversible) | CoA + Lauroyl Carnitine + 0.0468729 prot_Q3UIM5 → L-Carnitine + Lauroyl Coenzyme A | cytoplasm | - | Cpt1b | -
Production of Dodecanoylcarnitine | L-Carnitine + Lauroyl Coenzyme A + 0.540558 prot_A0A1D5RLH1 → CoA + Lauroyl Carnitine | cytoplasm | - | Cpt1c | -
Production of Dodecanoylcarnitine (reversible) | CoA + Lauroyl Carnitine + 0.598714 prot_A0A1D5RLH1 → L-Carnitine + Lauroyl Coenzyme A | cytoplasm | - | Cpt1c | -
Production of Dodecenoylcarnitine | L-Carnitine + Trans-Dodec-2-Enoyl Coenzyme A + 0.0469575 prot_A8ASF5 → CoA + Dodecenoyl Carnitine | cytoplasm | - | Cpt1a | -
Production of Dodecenoylcarnitine (reversible) | CoA + Dodecenoyl Carnitine + 0.0469575 prot_A8ASF5 → L-Carnitine + Trans-Dodec-2-Enoyl Coenzyme A | cytoplasm | - | Cpt1a | -
Production of Dodecenoylcarnitine | L-Carnitine + Trans-Dodec-2-Enoyl Coenzyme A + 0.0468729 prot_Q3UIM5 → CoA + Dodecenoyl Carnitine | cytoplasm | - | Cpt1b | -
Production of Dodecenoylcarnitine (reversible) | CoA + Dodecenoyl Carnitine + 0.0468729 prot_Q3UIM5 → L-Carnitine + Trans-Dodec-2-Enoyl Coenzyme A | cytoplasm | - | Cpt1b | -
Production of Dodecenoylcarnitine | L-Carnitine + Trans-Dodec-2-Enoyl Coenzyme A + 0.540558 prot_A0A1D5RLH1 → CoA + Dodecenoyl Carnitine | cytoplasm | - | Cpt1c | -
Production of Dodecenoylcarnitine (reversible) | CoA + Dodecenoyl Carnitine + 0.598714 prot_A0A1D5RLH1 → L-Carnitine + Trans-Dodec-2-Enoyl Coenzyme A | cytoplasm | - | Cpt1c | -
Production of 3-OHdodecanoylcarnitinec | (S)-3-Hydroxydodecanoyl Coenzyme A + L-Carnitine + 0.0469575 prot_A8ASF5 → 3-Hydroxydodecanoylcarnitine + CoA | cytoplasm | - | Cpt1a | -
Production of 3-OHdodecanoylcarnitinec (reversible) | 3-Hydroxydodecanoylcarnitine + CoA + 0.0469575 prot_A8ASF5 → (S)-3-Hydroxydodecanoyl Coenzyme A + L-Carnitine | cytoplasm | - | Cpt1a | -
Production of 3-OHdodecanoylcarnitinec | (S)-3-Hydroxydodecanoyl Coenzyme A + L-Carnitine + 0.0468729 prot_Q3UIM5 → 3-Hydroxydodecanoylcarnitine + CoA | cytoplasm | - | Cpt1b | -
Production of 3-OHdodecanoylcarnitinec (reversible) | 3-Hydroxydodecanoylcarnitine + CoA + 0.0468729 prot_Q3UIM5 → (S)-3-Hydroxydodecanoyl Coenzyme A + L-Carnitine | cytoplasm | - | Cpt1b | -
Production of 3-OHdodecanoylcarnitinec | (S)-3-Hydroxydodecanoyl Coenzyme A + L-Carnitine + 0.540558 prot_A0A1D5RLH1 → 3-Hydroxydodecanoylcarnitine + CoA | cytoplasm | - | Cpt1c | -
Production of 3-OHdodecanoylcarnitinec (reversible) | 3-Hydroxydodecanoylcarnitine + CoA + 0.520514 prot_A0A1D5RLH1 → (S)-3-Hydroxydodecanoyl Coenzyme A + L-Carnitine | cytoplasm | - | Cpt1c | -
Transport of (S)-3-Hydroxydodecanoyl-CoA from mitochondria into the cytosol (reversible) | (S)-3-Hydroxydodecanoyl Coenzyme A [cytoplasm] + 0.217395 prot_D3Z563 [cytoplasm] → (S)-3-Hydroxydodecanoyl Coenzyme A [mitochondrion] | several | - | Dbi | -
Enoyl-CoA hydratase (C12:0) | (S)-3-Hydroxydodecanoyl Coenzyme A [mitochondrion] + 0.00154275 prot_Q8BH95 [cytoplasm] + 0.00405221 prot_Q8BMS1 [cytoplasm] + 0.00157104 prot_Q9R0Z4 [cytoplasm] → Trans-Dodec-2-Enoyl Coenzyme A [mitochondrion] + H2O [mitochondrion] | several | 4.2.1.17, 4.2.1.74 | Hadha and Ehhadh and Echs1 | -
Trans-2-enoyl-CoA reductase (NADPH) (C12:0) | Trans-Dodec-2-Enoyl Coenzyme A [mitochondrion] + H+ [mitochondrion] + NADPH [mitochondrion] + 0.821066 prot_D6RHN4 [cytoplasm] → Lauroyl Coenzyme A [mitochondrion] + NADP+ [mitochondrion] | several | 1.3.1.38, 1.3.1.8 | Pecr | -
Acyl-CoA dehydrogenase (12:0) | Lauroyl Coenzyme A [mitochondrion] + FAD [mitochondrion] + 2.53612 prot_B1AR28 [cytoplasm] → Trans-Dodec-2-Enoyl Coenzyme A [mitochondrion] + FADH2 [mitochondrion] | several | - | Acadvl | -
Trans-2-enoyl-CoA reductase (NADPH) (C12:0) | Trans-Dodec-2-Enoyl Coenzyme A [mitochondrion] + H+ [mitochondrion] + NADPH [mitochondrion] + 0.251741 prot_A2A845 [cytoplasm] → Lauroyl Coenzyme A [mitochondrion] + NADP+ [mitochondrion] | several | 1.3.1.38, 1.3.1.8 | Mecr | -
Acyl-CoA dehydrogenase (12:0) | Lauroyl Coenzyme A [mitochondrion] + FAD [mitochondrion] + 71.26 prot_A0A0R4J083 [cytoplasm] → Trans-Dodec-2-Enoyl Coenzyme A [mitochondrion] + FADH2 [mitochondrion] | several | - | Acadl | -
Dodecenoyl-Coenzyme A delta isomerase | Trans-Dodec-2-Enoyl Coenzyme A [mitochondrion] + 0.014322 prot_A0A3Q4EC00 [cytoplasm] → Cis-Dodec-3-Enoyl Coenzyme A [mitochondrion] | several | - | Eci1 | -
Dodecenoyl-Coenzyme A delta isomerase (reversible) | Cis-Dodec-3-Enoyl Coenzyme A [mitochondrion] + 0.014322 prot_A0A3Q4EC00 [cytoplasm] → Trans-Dodec-2-Enoyl Coenzyme A [mitochondrion] | several | - | Eci1 | -
Dodecenoyl-Coenzyme A delta isomerase | Trans-Dodec-2-Enoyl Coenzyme A [mitochondrion] + 0.0214918 prot_Q3TCD4 [cytoplasm] → Cis-Dodec-3-Enoyl Coenzyme A [mitochondrion] | several | - | Eci2 | -
Dodecenoyl-Coenzyme A delta isomerase (reversible) | Cis-Dodec-3-Enoyl Coenzyme A [mitochondrion] + 0.0214918 prot_Q3TCD4 [cytoplasm] → Trans-Dodec-2-Enoyl Coenzyme A [mitochondrion] | several | - | Eci2 | -
Enoyl-CoA hydratase (C12:0) (reversible) | Trans-Dodec-2-Enoyl Coenzyme A [mitochondrion] + H2O [mitochondrion] + 0.00154275 prot_Q8BH95 [cytoplasm] + 0.00405221 prot_Q8BMS1 [cytoplasm] + 0.00157104 prot_Q9R0Z4 [cytoplasm] → (S)-3-Hydroxydodecanoyl Coenzyme A [mitochondrion] | several | 4.2.1.17, 4.2.1.74 | Hadha and Ehhadh and Echs1 | -
3-hydroxyacyl-CoA dehydrogenase (C12:0) (reversible) | (S)-3-Hydroxydodecanoyl Coenzyme A [mitochondrion] + NAD+ [mitochondrion] + 0.00168931 prot_Q61425 [cytoplasm] + 0.00405221 prot_Q8BMS1 [cytoplasm] + 0.00157104 prot_Q9R0Z4 [cytoplasm] → 3-Oxododecanoyl Coenzyme A [mitochondrion] + H+ [mitochondrion] + NADH [mitochondrion] | several | 1.1.1.211, 1.1.1.35 | Hadha and Ehhadh and Hadh | -
3-hydroxyacyl-CoA dehydrogenase (C12:0) | 3-Oxododecanoyl Coenzyme A [mitochondrion] + H+ [mitochondrion] + NADH [mitochondrion] + 0.00168931 prot_Q61425 [cytoplasm] + 0.00405221 prot_Q8BMS1 [cytoplasm] + 0.00157104 prot_Q9R0Z4 [cytoplasm] → (S)-3-Hydroxydodecanoyl Coenzyme A [mitochondrion] + NAD+ [mitochondrion] | several | 1.1.1.211, 1.1.1.35 | Hadha and Ehhadh and Hadh | -
Transport of (S)-3-Hydroxydodecanoyl-CoA from mitochondria into the cytosol | (S)-3-Hydroxydodecanoyl Coenzyme A [mitochondrion] + 0.217395 prot_D3Z563 [cytoplasm] → (S)-3-Hydroxydodecanoyl Coenzyme A [cytoplasm] | several | - | Dbi | -
Acyl-CoA dehydrogenase (12:0) | Lauroyl Coenzyme A [mitochondrion] + FAD [mitochondrion] + 86.0051 prot_Q8BJT5 [cytoplasm] → Trans-Dodec-2-Enoyl Coenzyme A [mitochondrion] + FADH2 [mitochondrion] | several | - | Acadm | -
Acyl-CoA dehydrogenase (12:0) | Lauroyl Coenzyme A [mitochondrion] + FAD [mitochondrion] + 0.231168 prot_Q8BTY0 [cytoplasm] → Trans-Dodec-2-Enoyl Coenzyme A [mitochondrion] + FADH2 [mitochondrion] | several | - | Acad9 | -
Trans-2-enoyl-CoA reductase (NADPH) (C12:0) (reversible) | Lauroyl Coenzyme A [mitochondrion] + NADP+ [mitochondrion] + 0.821066 prot_D6RHN4 [cytoplasm] → Trans-Dodec-2-Enoyl Coenzyme A [mitochondrion] + H+ [mitochondrion] + NADPH [mitochondrion] | several | 1.3.1.38, 1.3.1.8 | Pecr | -
Trans-2-enoyl-CoA reductase (NADPH) (C12:0) (reversible) | Lauroyl Coenzyme A [mitochondrion] + NADP+ [mitochondrion] + 0.48868 prot_A2A845 [cytoplasm] → Trans-Dodec-2-Enoyl Coenzyme A [mitochondrion] + H+ [mitochondrion] + NADPH [mitochondrion] | several | 1.3.1.38, 1.3.1.8 | Mecr | -
Beta oxidation of long chain fatty acid | CoA [mitochondrion] + Lauroyl Coenzyme A [mitochondrion] + FAD [mitochondrion] + H2O [mitochondrion] + NAD+ [mitochondrion] + 0.00205032 prot_Q3UKH3 [cytoplasm] + 0.00168931 prot_Q61425 [cytoplasm] + 0.00154275 prot_Q8BH95 [cytoplasm] + 0.000954601 prot_Q8BJT5 [cytoplasm] → Acetyl Coenzyme A [mitochondrion] + Decanoyl Coenzyme A (N-C10:0 Coenzyme A) [mitochondrion] + FADH2 [mitochondrion] + H+ [mitochondrion] + NADH [mitochondrion] | several | - | Acadm and Echs1 and Hadh and Acaa2 | -
Acyl-CoA dehydrogenase (10:0) | Decanoyl Coenzyme A (N-C10:0 Coenzyme A) [mitochondrion] + FAD [mitochondrion] + 0.585018 prot_Q8BJT5 [cytoplasm] → Trans-Dec-2-Enoyl Coenzyme A [mitochondrion] + FADH2 [mitochondrion] | several | - | Acadm | -
Trans-2-enoyl-CoA reductase (NADPH) (C10:0) | Trans-Dec-2-Enoyl Coenzyme A [mitochondrion] + H+ [mitochondrion] + NADPH [mitochondrion] + 0.251741 prot_A2A845 [cytoplasm] → Decanoyl Coenzyme A (N-C10:0 Coenzyme A) [mitochondrion] + NADP+ [mitochondrion] | several | 1.3.1.8 | Mecr | -
Acyl-CoA dehydrogenase (10:0) | Decanoyl Coenzyme A (N-C10:0 Coenzyme A) [mitochondrion] + FAD [mitochondrion] + 0.272908 prot_Q8BTY0 [cytoplasm] → Trans-Dec-2-Enoyl Coenzyme A [mitochondrion] + FADH2 [mitochondrion] | several | - | Acad9 | -
Enoyl-CoA hydratase (C10:0) (reversible) | Trans-Dec-2-Enoyl Coenzyme A [mitochondrion] + H2O [mitochondrion] + 0.00154275 prot_Q8BH95 [cytoplasm] + 0.00405221 prot_Q8BMS1 [cytoplasm] + 0.00157104 prot_Q9R0Z4 [cytoplasm] → (S)-3-Hydroxydecanoyl Coenzyme A [mitochondrion] | several | 4.2.1.17, 4.2.1.74 | Hadha and Ehhadh and Echs1 | -
3-hydroxyacyl-CoA dehydrogenase (C10:0) (reversible) | (S)-3-Hydroxydecanoyl Coenzyme A [mitochondrion] + NAD+ [mitochondrion] + 0.00168931 prot_Q61425 [cytoplasm] + 0.00405221 prot_Q8BMS1 [cytoplasm] + 0.00157104 prot_Q9R0Z4 [cytoplasm] → 3-Oxodecanoyl Coenzyme A [mitochondrion] + H+ [mitochondrion] + NADH [mitochondrion] | several | 1.1.1.211, 1.1.1.35 | Hadha and Ehhadh and Hadh | -
3-hydroxyacyl-CoA dehydrogenase (C10:0) | 3-Oxodecanoyl Coenzyme A [mitochondrion] + H+ [mitochondrion] + NADH [mitochondrion] + 0.00168931 prot_Q61425 [cytoplasm] + 0.00405221 prot_Q8BMS1 [cytoplasm] + 0.00157104 prot_Q9R0Z4 [cytoplasm] → (S)-3-Hydroxydecanoyl Coenzyme A [mitochondrion] + NAD+ [mitochondrion] | several | 1.1.1.211, 1.1.1.35 | Hadha and Ehhadh and Hadh | -
Transport of (S)-3-Hydroxydecanoyl-CoA from mitochondria into the cytosol | (S)-3-Hydroxydecanoyl Coenzyme A [mitochondrion] + 0.217395 prot_D3Z563 [cytoplasm] → (S)-3-Hydroxydecanoyl Coenzyme A [cytoplasm] | several | - | Dbi | -
Fatty Acid Beta Oxidation (C10:1->C8), Mitochondrial | CoA [mitochondrion] + Trans-Dec-2-Enoyl Coenzyme A [mitochondrion] + H2O [mitochondrion] + NAD+ [mitochondrion] + 0.00205032 prot_Q3UKH3 [cytoplasm] + 0.00168931 prot_Q61425 [cytoplasm] + 0.00154275 prot_Q8BH95 [cytoplasm] → Acetyl Coenzyme A [mitochondrion] + H+ [mitochondrion] + NADH [mitochondrion] + Octanoyl Coenzyme A (N-C8:0 Coenzyme A) [mitochondrion] | several | - | Echs1 and Hadh and Acaa2 | -
Medium-Chain Acyl Coenzyme A Dehydrogenase | FAD [mitochondrion] + Octanoyl Coenzyme A (N-C8:0 Coenzyme A) [mitochondrion] + 0.585018 prot_Q8BJT5 [cytoplasm] → (2E)-Octenoyl Coenzyme A [mitochondrion] + FADH2 [mitochondrion] | several | - | Acadm | -
Trans-Oct-2-Enoyl Coenzyme A Reductase (reversible) | (2E)-Octenoyl Coenzyme A [mitochondrion] + H+ [mitochondrion] + NADPH [mitochondrion] + 0.821066 prot_D6RHN4 [cytoplasm] → NADP+ [mitochondrion] + Octanoyl Coenzyme A (N-C8:0 Coenzyme A) [mitochondrion] | several | - | Pecr | -
Medium-Chain Acyl Coenzyme A Dehydrogenase | FAD [mitochondrion] + Octanoyl Coenzyme A (N-C8:0 Coenzyme A) [mitochondrion] + 0.272908 prot_Q8BTY0 [cytoplasm] → (2E)-Octenoyl Coenzyme A [mitochondrion] + FADH2 [mitochondrion] | several | - | Acad9 | -
Trans-Oct-2-Enoyl Coenzyme A Reductase (reversible) | (2E)-Octenoyl Coenzyme A [mitochondrion] + H+ [mitochondrion] + NADPH [mitochondrion] + 0.251741 prot_A2A845 [cytoplasm] → NADP+ [mitochondrion] + Octanoyl Coenzyme A (N-C8:0 Coenzyme A) [mitochondrion] | several | - | Mecr | -
Trans-Oct-2-Enoyl Coenzyme A Reductase | NADP+ [mitochondrion] + Octanoyl Coenzyme A (N-C8:0 Coenzyme A) [mitochondrion] + 0.821066 prot_D6RHN4 [cytoplasm] → (2E)-Octenoyl Coenzyme A [mitochondrion] + H+ [mitochondrion] + NADPH [mitochondrion] | several | - | Pecr | -
(S)-Hydroxyoctanoyl Coenzyme A Hydro-Lyase | (2E)-Octenoyl Coenzyme A [mitochondrion] + H2O [mitochondrion] + 0.00154275 prot_Q8BH95 [cytoplasm] + 0.00405221 prot_Q8BMS1 [cytoplasm] + 0.00157104 prot_Q9R0Z4 [cytoplasm] → 3S-Hydroxy-Octanoyl Coenzyme A [mitochondrion] | several | - | Hadha and Ehhadh and Echs1 | -
(S)-Hydroxyoctanoyl Coenzyme A:NAD+ Oxidoreductase | 3S-Hydroxy-Octanoyl Coenzyme A [mitochondrion] + NAD+ [mitochondrion] + 0.00168931 prot_Q61425 [cytoplasm] + 0.00405221 prot_Q8BMS1 [cytoplasm] + 0.00157104 prot_Q9R0Z4 [cytoplasm] → 3-Oxo-Octanoyl Coenzyme A [mitochondrion] + H+ [mitochondrion] + NADH [mitochondrion] | several | - | Hadha and Ehhadh and Hadh | -
Hexanoyl Coenzyme A:Acetyl Coenzyme A C-Acyltransferase | 3-Oxo-Octanoyl Coenzyme A [mitochondrion] + CoA [mitochondrion] + 0.16432 prot_A0A0G2JER1 [cytoplasm] + 1.53423 prot_Q3UKH3 [cytoplasm] → Acetyl Coenzyme A [mitochondrion] + Hexanoyl Coenzyme A (N-C6:0Coenzyme A) [mitochondrion] | several | - | Acaa2 and Hadhb | -
Fatty Acid Beta Oxidation (C6->C4), Mitochondrial | CoA [mitochondrion] + FAD [mitochondrion] + H2O [mitochondrion] + Hexanoyl Coenzyme A (N-C6:0Coenzyme A) [mitochondrion] + NAD+ [mitochondrion] + 0.00205032 prot_Q3UKH3 [cytoplasm] + 0.00168931 prot_Q61425 [cytoplasm] + 0.00154275 prot_Q8BH95 [cytoplasm] + 0.000954601 prot_Q8BJT5 [cytoplasm] → Acetyl Coenzyme A [mitochondrion] + Butanoyl Coenzyme A [mitochondrion] + FADH2 [mitochondrion] + H+ [mitochondrion] + NADH [mitochondrion] | several | - | Acadm and Echs1 and Hadh and Acaa2 | -
Transport of Hexanoyl Coenzyme A (N-C6:0CoA) from Mitochondria into Cytosol | Hexanoyl Coenzyme A (N-C6:0Coenzyme A) [mitochondrion] + 0.217395 prot_D3Z563 [cytoplasm] → Hexanoyl Coenzyme A (N-C6:0Coenzyme A) [cytoplasm] | several | - | Dbi | -
Production of Hexanoylcarnitine | L-Carnitine + Hexanoyl Coenzyme A (N-C6:0Coenzyme A) + 0.0469575 prot_A8ASF5 → Hexanoyl Carnitine + CoA | cytoplasm | - | Cpt1a | -
Production of Hexanoylcarnitine (reversible) | Hexanoyl Carnitine + CoA + 0.0469575 prot_A8ASF5 → L-Carnitine + Hexanoyl Coenzyme A (N-C6:0Coenzyme A) | cytoplasm | - | Cpt1a | -
Production of Tetradecenoylcarnitine | L-Carnitine + 0.0469575 prot_A8ASF5 + Tetradecenoyl Coenzyme A → CoA + Tetradecenoyl Carnitine | cytoplasm | - | Cpt1a | -
Production of Tetradecenoylcarnitine (reversible) | CoA + 0.0469575 prot_A8ASF5 + Tetradecenoyl Carnitine → L-Carnitine + Tetradecenoyl Coenzyme A | cytoplasm | - | Cpt1a | -
Production of Tetradecenoylcarnitine | L-Carnitine + 0.0468729 prot_Q3UIM5 + Tetradecenoyl Coenzyme A → CoA + Tetradecenoyl Carnitine | cytoplasm | - | Cpt1b | -
Production of Tetradecenoylcarnitine (reversible) | CoA + 0.0468729 prot_Q3UIM5 + Tetradecenoyl Carnitine → L-Carnitine + Tetradecenoyl Coenzyme A | cytoplasm | - | Cpt1b | -
Production of Tetradecenoylcarnitine | L-Carnitine + 0.540558 prot_A0A1D5RLH1 + Tetradecenoyl Coenzyme A → CoA + Tetradecenoyl Carnitine | cytoplasm | - | Cpt1c | -
Production of Tetradecenoylcarnitine (reversible) | CoA + 0.598714 prot_A0A1D5RLH1 + Tetradecenoyl Carnitine → L-Carnitine + Tetradecenoyl Coenzyme A | cytoplasm | - | Cpt1c | -
Production of 3-Hydroxytetradecenoyl Carnitine | 3-Hydroxy Tetradecenoyl-7 Coenzyme A + L-Carnitine + 0.0469575 prot_A8ASF5 → 3-Hydroxy Tetradecenoyl-7-Carnitine + CoA | cytoplasm | - | Cpt1a | -
Production of 3-Hydroxytetradecenoyl Carnitine (reversible) | 3-Hydroxy Tetradecenoyl-7-Carnitine + CoA + 0.0469575 prot_A8ASF5 → 3-Hydroxy Tetradecenoyl-7 Coenzyme A + L-Carnitine | cytoplasm | - | Cpt1a | -
Transport of 3-Hydroxytetradecenoyl Coenzyme A from Mitochondria into Cytosol (reversible) | 3-Hydroxy Tetradecenoyl-7 Coenzyme A [cytoplasm] + 0.217395 prot_D3Z563 [cytoplasm] → 3-Hydroxy Tetradecenoyl-7 Coenzyme A [mitochondrion] | several | - | Dbi | -
Transport of 3-Hydroxytetradecenoyl Coenzyme A from Mitochondria into Cytosol | 3-Hydroxy Tetradecenoyl-7 Coenzyme A [mitochondrion] + 0.217395 prot_D3Z563 [cytoplasm] → 3-Hydroxy Tetradecenoyl-7 Coenzyme A [cytoplasm] | several | - | Dbi | -
Production of 3-Hydroxytetradecenoyl Carnitine | 3-Hydroxy Tetradecenoyl-7 Coenzyme A + L-Carnitine + 0.0468729 prot_Q3UIM5 → 3-Hydroxy Tetradecenoyl-7-Carnitine + CoA | cytoplasm | - | Cpt1b | -
Production of 3-Hydroxytetradecenoyl Carnitine (reversible) | 3-Hydroxy Tetradecenoyl-7-Carnitine + CoA + 0.0468729 prot_Q3UIM5 → 3-Hydroxy Tetradecenoyl-7 Coenzyme A + L-Carnitine | cytoplasm | - | Cpt1b | -
Production of 3-Hydroxytetradecenoyl Carnitine | 3-Hydroxy Tetradecenoyl-7 Coenzyme A + L-Carnitine + 0.540558 prot_A0A1D5RLH1 → 3-Hydroxy Tetradecenoyl-7-Carnitine + CoA | cytoplasm | - | Cpt1c | -
Production of 3-Hydroxytetradecenoyl Carnitine (reversible) | 3-Hydroxy Tetradecenoyl-7-Carnitine + CoA + 0.598714 prot_A0A1D5RLH1 → 3-Hydroxy Tetradecenoyl-7 Coenzyme A + L-Carnitine | cytoplasm | - | Cpt1c | -
Production of Tetradecadienoylcarnitine | L-Carnitine + 0.0469575 prot_A8ASF5 + Tetradecadienoyl Coenzyme A → CoA + Tetradecadienoyl Carnitine | cytoplasm | - | Cpt1a | -
Production of Tetradecadienoylcarnitine (reversible) | CoA + 0.0469575 prot_A8ASF5 + Tetradecadienoyl Carnitine → L-Carnitine + Tetradecadienoyl Coenzyme A | cytoplasm | - | Cpt1a | -
Production of Tetradecadienoylcarnitine | L-Carnitine + 0.0468729 prot_Q3UIM5 + Tetradecadienoyl Coenzyme A → CoA + Tetradecadienoyl Carnitine | cytoplasm | - | Cpt1b | -
Production of Tetradecadienoylcarnitine (reversible) | CoA + 0.0468729 prot_Q3UIM5 + Tetradecadienoyl Carnitine → L-Carnitine + Tetradecadienoyl Coenzyme A | cytoplasm | - | Cpt1b | -
Production of Tetradecadienoylcarnitine | L-Carnitine + 0.540558 prot_A0A1D5RLH1 + Tetradecadienoyl Coenzyme A → CoA + Tetradecadienoyl Carnitine | cytoplasm | - | Cpt1c | -
Production of Tetradecadienoylcarnitine (reversible) | CoA + 0.598714 prot_A0A1D5RLH1 + Tetradecadienoyl Carnitine → L-Carnitine + Tetradecadienoyl Coenzyme A | cytoplasm | - | Cpt1c | -
Production of 3-Hydroxytetradeca Dienoyl Carnitine | 3-Hydroxy Trans5,8Tetradecadienoyl Coenzyme A + L-Carnitine + 0.0469575 prot_A8ASF5 → 3-Hydroxy Trans5,8Tetradecadienoyl Carnitine + CoA | cytoplasm | - | Cpt1a | -
Production of 3-Hydroxytetradeca Dienoyl Carnitine (reversible) | 3-Hydroxy Trans5,8Tetradecadienoyl Carnitine + CoA + 0.0469575 prot_A8ASF5 → 3-Hydroxy Trans5,8Tetradecadienoyl Coenzyme A + L-Carnitine | cytoplasm | - | Cpt1a | -
Transport of 3-Hydroxytetradeca Dienoyl Coenzyme A from Mitochondria into Cytosol (reversible) | 3-Hydroxy Trans5,8Tetradecadienoyl Coenzyme A [cytoplasm] + 0.217395 prot_D3Z563 [cytoplasm] → 3-Hydroxy Trans5,8Tetradecadienoyl Coenzyme A [mitochondrion] | several | - | Dbi | -
Transport of 3-Hydroxytetradeca Dienoyl Coenzyme A from Mitochondria into Cytosol | 3-Hydroxy Trans5,8Tetradecadienoyl Coenzyme A [mitochondrion] + 0.217395 prot_D3Z563 [cytoplasm] → 3-Hydroxy Trans5,8Tetradecadienoyl Coenzyme A [cytoplasm] | several | - | Dbi | -
Production of 3-Hydroxytetradeca Dienoyl Carnitine | 3-Hydroxy Trans5,8Tetradecadienoyl Coenzyme A + L-Carnitine + 0.0468729 prot_Q3UIM5 → 3-Hydroxy Trans5,8Tetradecadienoyl Carnitine + CoA | cytoplasm | - | Cpt1b | -
Production of 3-Hydroxytetradeca Dienoyl Carnitine (reversible) | 3-Hydroxy Trans5,8Tetradecadienoyl Carnitine + CoA + 0.0468729 prot_Q3UIM5 → 3-Hydroxy Trans5,8Tetradecadienoyl Coenzyme A + L-Carnitine | cytoplasm | - | Cpt1b | -
Production of 3-Hydroxytetradeca Dienoyl Carnitine | 3-Hydroxy Trans5,8Tetradecadienoyl Coenzyme A + L-Carnitine + 0.540558 prot_A0A1D5RLH1 → 3-Hydroxy Trans5,8Tetradecadienoyl Carnitine + CoA | cytoplasm | - | Cpt1c | -
Production of 3-Hydroxytetradeca Dienoyl Carnitine (reversible) | 3-Hydroxy Trans5,8Tetradecadienoyl Carnitine + CoA + 0.598714 prot_A0A1D5RLH1 → 3-Hydroxy Trans5,8Tetradecadienoyl Coenzyme A + L-Carnitine | cytoplasm | - | Cpt1c | -
Production of 3-hydroxytetradecanoylcarnitine | (S)-3-Hydroxytetradecanoyl Coenzyme A + L-Carnitine + 0.0469575 prot_A8ASF5 → 3-Hydroxy-Tetradecanoyl Carnitine + CoA | cytoplasm | - | Cpt1a | -
Production of 3-hydroxytetradecanoylcarnitine (reversible) | 3-Hydroxy-Tetradecanoyl Carnitine + CoA + 0.0469575 prot_A8ASF5 → (S)-3-Hydroxytetradecanoyl Coenzyme A + L-Carnitine | cytoplasm | - | Cpt1a | -
Production of 3-hydroxytetradecanoylcarnitine | (S)-3-Hydroxytetradecanoyl Coenzyme A + L-Carnitine + 0.0468729 prot_Q3UIM5 → 3-Hydroxy-Tetradecanoyl Carnitine + CoA | cytoplasm | - | Cpt1b | -
Production of 3-hydroxytetradecanoylcarnitine (reversible) | 3-Hydroxy-Tetradecanoyl Carnitine + CoA + 0.0468729 prot_Q3UIM5 → (S)-3-Hydroxytetradecanoyl Coenzyme A + L-Carnitine | cytoplasm | - | Cpt1b | -
Production of 3-hydroxytetradecanoylcarnitine | (S)-3-Hydroxytetradecanoyl Coenzyme A + L-Carnitine + 0.540558 prot_A0A1D5RLH1 → 3-Hydroxy-Tetradecanoyl Carnitine + CoA | cytoplasm | - | Cpt1c | -
Production of 3-hydroxytetradecanoylcarnitine (reversible) | 3-Hydroxy-Tetradecanoyl Carnitine + CoA + 0.598714 prot_A0A1D5RLH1 → (S)-3-Hydroxytetradecanoyl Coenzyme A + L-Carnitine | cytoplasm | - | Cpt1c | -
Transport of (S)-3-Hydroxytetradecanoyl-CoA from mitochondria into the cytosol (reversible) | (S)-3-Hydroxytetradecanoyl Coenzyme A [cytoplasm] + 0.217395 prot_D3Z563 [cytoplasm] → (S)-3-Hydroxytetradecanoyl Coenzyme A [mitochondrion] | several | - | Dbi | -
3-hydroxyacyl-CoA dehydrogenase (C14:0) | (S)-3-Hydroxytetradecanoyl Coenzyme A [mitochondrion] + NAD+ [mitochondrion] + 0.00168931 prot_Q61425 [cytoplasm] + 0.00405221 prot_Q8BMS1 [cytoplasm] + 0.00157104 prot_Q9R0Z4 [cytoplasm] → 3-Oxotetradecanoyl Coenzyme A [mitochondrion] + H+ [mitochondrion] + NADH [mitochondrion] | several | 1.1.1.211, 1.1.1.35 | Hadha and Ehhadh and Hadh | -
Acetyl-CoA C-acyltransferase (C14:0) | 3-Oxotetradecanoyl Coenzyme A [mitochondrion] + CoA [mitochondrion] + 0.16432 prot_A0A0G2JER1 [cytoplasm] + 1.53423 prot_Q3UKH3 [cytoplasm] → Acetyl Coenzyme A [mitochondrion] + Lauroyl Coenzyme A [mitochondrion] | several | 2.3.1.16, 2.3.1.9 | Acaa2 and Hadhb | -
Fatty Acid Beta Oxidation (C12->Ohc12), Mitochondrial | Lauroyl Coenzyme A [mitochondrion] + FAD [mitochondrion] + H2O [mitochondrion] + 0.00154275 prot_Q8BH95 [cytoplasm] + 0.000954601 prot_Q8BJT5 [cytoplasm] → (S)-3-Hydroxydodecanoyl Coenzyme A [mitochondrion] + FADH2 [mitochondrion] | several | - | Acadm and Echs1 | -
Acyl-CoA Oxidase | Lauroyl Coenzyme A [mitochondrion] + 0.176295 prot_A0A0J9YVH1 [cytoplasm] + Ubiquinone-10 [mitochondrion] → Trans-Dodec-2-Enoyl Coenzyme A [mitochondrion] + Ubiquinol-10 [mitochondrion] | several | - | Acox3 | -
Acyl-CoA Oxidase | Lauroyl Coenzyme A [mitochondrion] + 5.60607 prot_A2A848 [cytoplasm] + Ubiquinone-10 [mitochondrion] → Trans-Dodec-2-Enoyl Coenzyme A [mitochondrion] + Ubiquinol-10 [mitochondrion] | several | - | Acox1 | -
Acetyl-CoA C-acyltransferase (C14:0) | 3-Oxotetradecanoyl Coenzyme A [mitochondrion] + CoA [mitochondrion] + 0.00138272 prot_A0A0G2JER1 [cytoplasm] + 0.0135787 prot_Q8VCH0 [cytoplasm] → Acetyl Coenzyme A [mitochondrion] + Lauroyl Coenzyme A [mitochondrion] | several | 2.3.1.16, 2.3.1.9 | Hadhb and Acaa1b | -
Transport of (S)-3-Hydroxytetradecanoyl-CoA from mitochondria into the cytosol | (S)-3-Hydroxytetradecanoyl Coenzyme A [mitochondrion] + 0.217395 prot_D3Z563 [cytoplasm] → (S)-3-Hydroxytetradecanoyl Coenzyme A [cytoplasm] | several | - | Dbi | -
Carnitine O-palmitoyltransferase | L-Carnitine + Palmitoyl Coenzyme A (N-C16:0 Coenzyme A) + 0.540558 prot_A0A1D5RLH1 → CoA + L-Palmitoylcarnitine | cytoplasm | 2.3.1.21 | Cpt1c | -
Carnitine O-palmitoyltransferase (reversible) | CoA + L-Palmitoylcarnitine + 0.598714 prot_A0A1D5RLH1 → L-Carnitine + Palmitoyl Coenzyme A (N-C16:0 Coenzyme A) | cytoplasm | 2.3.1.21 | Cpt1c | -
Carnitine O-palmitoyltransferase | L-Carnitine + Palmitoyl Coenzyme A (N-C16:0 Coenzyme A) + 0.0468729 prot_Q3UIM5 → CoA + L-Palmitoylcarnitine | cytoplasm | 2.3.1.21 | Cpt1b | -
Carnitine O-palmitoyltransferase (reversible) | CoA + L-Palmitoylcarnitine + 0.0468729 prot_Q3UIM5 → L-Carnitine + Palmitoyl Coenzyme A (N-C16:0 Coenzyme A) | cytoplasm | 2.3.1.21 | Cpt1b | -
Carnitine O-palmitoyltransferase | L-Carnitine + Palmitoyl Coenzyme A (N-C16:0 Coenzyme A) + 0.0469575 prot_A8ASF5 → CoA + L-Palmitoylcarnitine | cytoplasm | 2.3.1.21 | Cpt1a | -
Carnitine O-palmitoyltransferase (reversible) | CoA + L-Palmitoylcarnitine + 0.0469575 prot_A8ASF5 → L-Carnitine + Palmitoyl Coenzyme A (N-C16:0 Coenzyme A) | cytoplasm | 2.3.1.21 | Cpt1a | -
Carnitine O-palmitoyltransferase | L-Carnitine + Trans-Hexadec-2-Enoyl Coenzyme A + 0.540558 prot_A0A1D5RLH1 → CoA + Trans-Hexadec-2-Enoyl Carnitine | cytoplasm | - | Cpt1c | -
Carnitine O-palmitoyltransferase (reversible) | CoA + Trans-Hexadec-2-Enoyl Carnitine + 0.598714 prot_A0A1D5RLH1 → L-Carnitine + Trans-Hexadec-2-Enoyl Coenzyme A | cytoplasm | - | Cpt1c | -
Carnitine O-palmitoyltransferase | L-Carnitine + Trans-Hexadec-2-Enoyl Coenzyme A + 0.0468729 prot_Q3UIM5 → CoA + Trans-Hexadec-2-Enoyl Carnitine | cytoplasm | - | Cpt1b | -
Carnitine O-palmitoyltransferase (reversible) | CoA + Trans-Hexadec-2-Enoyl Carnitine + 0.0468729 prot_Q3UIM5 → L-Carnitine + Trans-Hexadec-2-Enoyl Coenzyme A | cytoplasm | - | Cpt1b | -
Carnitine O-palmitoyltransferase | L-Carnitine + Trans-Hexadec-2-Enoyl Coenzyme A + 0.0469575 prot_A8ASF5 → CoA + Trans-Hexadec-2-Enoyl Carnitine | cytoplasm | - | Cpt1a | -

Subsystem: Fatty acid oxidation